Path2Models BMID000000141605: Glycolysis / Gluconeogenesis
Organism: Fervidobacterium nodosum (strain ATCC 35602 / DSM 5306 / Rt17-B1)
34 reactions and 54 genes.
The model assigns no subsystems; reactions are grouped by the KEGG pathway of their KEGG reaction, so a group may be only a fragment of its pathway. Arrows are two-way because the pipeline did not curate directions.

1. D-fructose-1,6-bisphosphate D-glyceraldehyde-3-phosphate-lyase (glycerone-phosphate-forming) (MNXR2184_i), EC 4.1.2.13
   D-fructofuranose 1,6-bisphosphate(4-) <=> D-glyceraldehyde 3-phosphate + glycerone phosphate  (intracellular)
   Genes: Fnod_0761 or MetaCyc_GC5M_781_MONOMER

2. D-glyceraldehyde-3-phosphate:NAD+ oxidoreductase (phosphorylating) (MNXR2549_i), EC 1.2.1.12, 1.2.1.13, 1.2.1.59
   H(+) + NADH(2-) + 3-phosphonato-D-glyceroyl phosphate(4-) <=> D-glyceraldehyde 3-phosphate + NAD(+) + phosphate  (intracellular)
   Genes: Fnod_0740 or MetaCyc_GC5M_754_MONOMER

3. D-glyceraldehyde-3-phosphate aldose-ketose-isomerase (MNXR5115_i), EC 5.3.1.1
   glycerone phosphate <=> D-glyceraldehyde 3-phosphate  (intracellular)
   Genes: Fnod_0738 or MetaCyc_GC5M_752_MONOMER

4. D-glyceraldehyde-3-phosphate:NADP+ oxidoreductase (phosphorylating) (MNXR2550_i), EC 1.2.1.13, 1.2.1.59
   H(+) + 3-phosphonato-D-glyceroyl phosphate(4-) + NADPH <=> NADP(+) + D-glyceraldehyde 3-phosphate + phosphate  (intracellular)
   Genes: Fnod_0740

5. (S)-Lactate:NAD+ oxidoreductase (MNXR3215_i), EC 1.1.1.27
   H(+) + NADH(2-) + pyruvate <=> (S)-lactate + NAD(+)  (intracellular)
   Genes: Fnod_1175 or MetaCyc_GC5M_1221_MONOMER

6. enzyme N6-(dihydrolipoyl)lysine:NAD+ oxidoreductase (MNXR60456_i), EC 1.8.1.4
   H(+) + NADH(2-) + Enzyme N6-(lipoyl)lysine <=> dihydrolipoylprotein + NAD(+)  (intracellular)
   Genes: Fnod_0230 or Fnod_0043 or Fnod_0044 or Fnod_0055 or Fnod_0056 or Fnod_0110 or Fnod_0111 or Fnod_0112 or Fnod_0113 or Fnod_1311 or Fnod_1312 or Fnod_0863 or Fnod_0864 or Fnod_0865 or Fnod_0866

7. acetyl-CoA:enzyme N6-(dihydrolipoyl)lysine S-acetyltransferase (MNXR15075_i), EC 2.3.1.12
   dihydrolipoylprotein + acetyl-CoA(4-) <=> CoA + [Dihydrolipoyllysine-residue acetyltransferase] S-acetyldihydrolipoyllysine  (intracellular)
   Genes: Fnod_0230 or Fnod_0863 or Fnod_0864 or Fnod_0865 or Fnod_0866

8. R03270 (MNXR59470_i), EC 1.2.4.1
   H(+) + [Dihydrolipoyllysine-residue acetyltransferase] S-acetyldihydrolipoyllysine + Thiamine diphosphate <=> 2-Hydroxyethyl-ThPP + Enzyme N6-(lipoyl)lysine  (intracellular)
   Genes: Fnod_0230 or Fnod_0863 or Fnod_0864 or Fnod_0865 or Fnod_0866

9. pyruvate:thiamin diphosphate acetaldehydetransferase (decarboxylating) (MNXR59103_i), EC 1.2.4.1, 2.2.1.6, 4.1.1.1
   H(+) + H(+) + pyruvate + Thiamine diphosphate <=> CO(2) + 2-Hydroxyethyl-ThPP  (intracellular)
   Genes: Fnod_0230 or Fnod_0863 or Fnod_0864 or Fnod_0865 or Fnod_0866

10. ATP:oxaloacetate carboxy-lyase (transphosphorylating;phosphoenolpyruvate-forming) (MNXR4383_i), EC 4.1.1.49
   CO(2) + ADP + phosphoenolpyruvate <=> ATP + oxaloacetate  (intracellular)
   Genes: Fnod_1444 or MetaCyc_GC5M_1495_MONOMER

11. GTP:oxaloacetate carboxy-lyase (adding GTP;phosphoenolpyruvate-forming) (MNXR55831_i), EC 4.1.1.32
   H(+) + oxaloacetate + GTP <=> CO(2) + GDP(2-) + phosphoenolpyruvate  (intracellular)
   Genes: Fnod_1444

12. pyruvate:ferredoxin 2-oxidoreductase (CoA-acetylating) (MNXR56605_i), EC 1.2.7.-, 1.2.7.1
   H(+) + CO(2) + reduced ferredoxin + acetyl-CoA(4-) <=> CoA + oxidized ferredoxin + pyruvate  (intracellular)
   Genes: Fnod_0863 or Fnod_0864 or Fnod_0865 or Fnod_0866 or Fnod_0230 or MetaCyc_GC5M_46_MONOMER or MetaCyc_GC5M_56_MONOMER or MetaCyc_GC5M_115_MONOMER or MetaCyc_GC5M_895_MONOMER or MetaCyc_GC5M_896_MONOMER

13. ATP:pyruvate 2-O-phosphotransferase (MNXR4545_i), EC 2.7.1.40
   pyruvate + ATP <=> H(+) + ADP + phosphoenolpyruvate  (intracellular)
   Genes: Fnod_0038

14. 2-phospho-D-glycerate hydro-lyase (phosphoenolpyruvate-forming) (MNXR1898_i), EC 4.2.1.11
   H2O + phosphoenolpyruvate <=> 2-phospho-D-glycerate  (intracellular)
   Genes: Fnod_1726 or MetaCyc_GC5M_1781_MONOMER

15. 2-Phospho-D-glycerate 2,3-phosphomutase (MNXR4195_i), EC 5.4.2.1, 5.4.2.4
   3-phospho-D-glycerate <=> 2-phospho-D-glycerate  (intracellular)
   Genes: Fnod_0369 or Fnod_0732 or MetaCyc_GC5M_376_MONOMER or MetaCyc_GC5M_745_MONOMER

16. ITP:oxaloacetate carboxy-lyase (adding ITP; phosphoenolpyruvate-forming) (MNXR57656_i), EC 4.1.1.32, 4.1.1.49
   H(+) + CO(2) + phosphoenolpyruvate + IDP <=> ITP(3-) + oxaloacetate  (intracellular)
   Genes: Fnod_1444

17. ethanol:NAD+ oxidoreductase (MNXR648_i), EC 1.1.1.1, 1.1.1.6, 1.1.1.71, 1.1.1.78
   H(+) + NADH(2-) + acetaldehyde <=> ethanol + NAD(+)  (intracellular)
   Genes: MetaCyc_GC5M_1357_MONOMER

18. ATP:D-fructose-6-phosphate 1-phosphotransferase (MNXR39694_i), EC 2.7.1.11
   H(+) + D-fructofuranose 1,6-bisphosphate(4-) + ADP <=> ATP + beta-D-fructofuranose 6-phosphate(2-)  (intracellular)
   Genes: Fnod_1343 or Fnod_1351 or Fnod_1550 or Fnod_1661 or MetaCyc_GC5M_1603_MONOMER or MetaCyc_GC5M_1394_MONOMER or MetaCyc_GC5M_1716_MONOMER

19. alpha-D-Glucose 6-phosphate ketol-isomerase (MNXR35757_i), EC 5.3.1.9
   beta-D-fructofuranose 6-phosphate(2-) <=> alpha-D-glucose 6-phosphate(2-)  (intracellular)
   Genes: Fnod_0874 or MetaCyc_GC5M_905_MONOMER

20. alpha-D-Glucose 6-phosphate ketol-isomerase (MNXR6501_i), EC 5.1.3.15, 5.3.1.9
   alpha-D-glucose 6-phosphate(2-) <=> beta-D-glucose 6-phosphate(2-)  (intracellular)
   Genes: Fnod_0874

21. D-glucose-6-phosphate aldose-ketose-isomerase (MNXR31472_i), EC 5.3.1.9
   beta-D-fructofuranose 6-phosphate(2-) <=> beta-D-glucose 6-phosphate(2-)  (intracellular)
   Genes: Fnod_0874 or MetaCyc_GC5M_905_MONOMER

22. ATP:beta-D-glucose 6-phosphotransferase (MNXR5673_i), EC 2.7.1.1, 2.7.1.2
   H(+) + beta-D-glucose 6-phosphate(2-) + ADP <=> beta-D-glucose + ATP  (intracellular)
   Genes: Fnod_0088 or MetaCyc_GC5M_90_MONOMER

23. D-glucose 1-epimerase (MNXR6549_i), EC 5.1.3.3
   beta-D-glucose <=> alpha-D-glucose  (intracellular)
   Genes: Fnod_1210

24. ATP:alpha-D-glucose 6-phosphotransferase (MNXR14890_i), EC 2.7.1.1, 2.7.1.2
   H(+) + alpha-D-glucose 6-phosphate(2-) + ADP <=> ATP + alpha-D-glucose  (intracellular)
   Genes: Fnod_0088

25. alpha-D-Glucose 6-phosphate phosphohydrolase (MNXR14892_i), EC 3.1.3.9
   H2O + alpha-D-glucose 6-phosphate(2-) <=> phosphate + alpha-D-glucose  (intracellular)
   Genes: Fnod_0088

26. Polyphosphate:D-glucose 6-phosphotransferase (MNXR14977_i), EC 2.7.1.63
   an oligophosphate + alpha-D-glucose <=> an oligophosphate + alpha-D-glucose 6-phosphate(2-)  (intracellular)
   Genes: Fnod_0088

27. Polyphosphate:D-glucose 6-phosphotransferase (MNXR14975_i), EC 2.7.1.63
   beta-D-glucose + an oligophosphate <=> an oligophosphate + beta-D-glucose 6-phosphate(2-)  (intracellular)
   Genes: Fnod_0088

28. ADP:D-glucose 6-phosphotransferase (MNXR18585_i), EC 2.7.1.147
   H(+) + AMP + beta-D-glucose 6-phosphate(2-) <=> beta-D-glucose + ADP  (intracellular)
   Genes: Fnod_0088

29. ADP:D-glucose 6-phosphotransferase (MNXR18584_i), EC 2.7.1.147
   H(+) + AMP + alpha-D-glucose 6-phosphate(2-) <=> ADP + alpha-D-glucose  (intracellular)
   Genes: Fnod_0088

30. alpha-D-Glucose 1-phosphate 1,6-phosphomutase (MNXR34277_i), EC 5.4.2.10, 5.4.2.2, 5.4.2.5, 5.4.2.6, 5.4.2.8
   alpha-D-glucose 6-phosphate(2-) <=> alpha-D-glucose 1-phosphate(2-)  (intracellular)
   Genes: MetaCyc_GC5M_990_MONOMER

31. D-Fructose-1,6-bisphosphate 1-phosphohydrolase (MNXR39683_i), EC 3.1.3.11
   H2O + D-fructofuranose 1,6-bisphosphate(4-) <=> beta-D-fructofuranose 6-phosphate(2-) + phosphate  (intracellular)
   Genes: Fnod_1343 or Fnod_1351 or Fnod_1550 or Fnod_1661 or MetaCyc_GC5M_1502_MONOMER

32. ADP:D-fructose-6-phosphate 1-phosphotransferase (MNXR39702_i), EC 2.7.1.146
   H(+) + AMP + D-fructofuranose 1,6-bisphosphate(4-) <=> ADP + beta-D-fructofuranose 6-phosphate(2-)  (intracellular)
   Genes: Fnod_1343 or Fnod_1351 or Fnod_1550 or Fnod_1661

33. ATP:3-phospho-D-glycerate 1-phosphotransferase (MNXR4189_i), EC 2.7.2.3
   3-phosphonato-D-glyceroyl phosphate(4-) + ADP <=> 3-phospho-D-glycerate + ATP  (intracellular)
   Genes: Fnod_0739 or MetaCyc_GC5M_753_MONOMER

34. Acetate:CoA ligase (ADP-forming) (MNXR9724_i), EC 6.2.1.13
   CoA + acetate + ATP <=> acetyl-CoA(4-) + ADP + phosphate  (intracellular)